A KEGG organism pathway
Organism: Lactiplantibacillus plantarum 16 (Prokaryotes > Bacteria > Bacilli > Lactiplantibacillus)
Genes are placed on KEGG's reference pathway by orthology. The organism may not use every step.

[Reactions]
  Pyruvate => (S)-2-Acetolactate. (S)-2-Acetolactate + CO2 <=> 2 Pyruvate (R00226, EC 2.2.1.6). Catalysed by acetolactate synthase I/II/III large subunit: Lp16_0815.
  3-Methyl-2-oxobutanoic acid => L-Valine. L-Valine + 2-Oxoglutarate <=> 3-Methyl-2-oxobutanoic acid + L-Glutamate (R01214, EC 2.6.1.42). Catalysed by branched-chain amino acid aminotransferase: Lp16_1878.
  2-Oxobutanoate => (S)-2-Aceto-2-hydroxybutanoate. Pyruvate + 2-Oxobutanoate <=> (S)-2-Aceto-2-hydroxybutanoate + CO2 (R08648, EC 2.2.1.6). Catalysed by acetolactate synthase I/II/III large subunit: Lp16_0815.
  (S)-3-Methyl-2-oxopentanoic acid => L-Isoleucine. L-Isoleucine + 2-Oxoglutarate <=> (S)-3-Methyl-2-oxopentanoic acid + L-Glutamate (R02199, EC 2.6.1.42). Catalysed by branched-chain amino acid aminotransferase: Lp16_1878.
  L-Leucine <=> 4-Methyl-2-oxopentanoate. L-Leucine + 2-Oxoglutarate <=> 4-Methyl-2-oxopentanoate + L-Glutamate (R01090, EC 2.6.1.42). Catalysed by branched-chain amino acid aminotransferase: Lp16_1878.

The pathway described above: Valine, leucine and isoleucine biosynthesis - Lactiplantibacillus plantarum 16
KEGG pathway lpz00290
Class: Metabolism > Amino acid metabolism
